One subsystem of 887899.3 (emmamglass/ProbioticsAndWomensHealth), a genome-scale metabolic model of Mobiluncus holmesii ATCC 35242: 6 reactions and 8 genes.
The model file names no subsystems; reactions are grouped by the subsystem or pathway that their identifiers have in BiGG, VMH, KEGG or MetaCyc, so a group may be only a fragment of its pathway.
The model names genes by KEGG entries, such as mcu:HMPREF0573_11738. These are probably homologs, not this organism's own genes.

1. Glyoxalase Ii, EC 3.1.2.6
   (R)-S-Lactoylglutathione + H2O <-> GSH + D-Lactate + H+  (cytosol)
   Genes: mcu:HMPREF0573_11738 or capr:EQM14_13845

2. (R)-S-Lactoylglutathione methylglyoxal-lyase (isomerizing), EC 4.4.1.5
   (R)-S-Lactoylglutathione <-> 2-Oxopropanal + GSH  (cytosol)
   Genes: bsd:BLASA_2513

3. Pyruvate Formate Lyase, EC 2.3.1.54
   CoA + Pyruvate <-> Acetyl-CoA + Formate  (cytosol)
   Genes: mcu:HMPREF0573_10299 or mcu:HMPREF0573_10300

4. Acylphosphatase, EC 3.6.1.7
   Acetylphosphate + H2O -> Phosphate + Acetate + H+  (cytosol)
   Genes: pecq:AD017_30410

5. Ppdk, EC 2.7.9.1
   ATP + Phosphate + Pyruvate -> PPi + AMP + Phosphoenolpyruvate + 2 H+  (cytosol)
   Genes: mcu:HMPREF0573_10425

6. NTP:pyruvate O2-phosphotransferase, EC 2.7.1.40
   NTP + Pyruvate <-> NDP + Phosphoenolpyruvate + H+  (cytosol)
   Genes: mcu:HMPREF0573_10628

Genes: mcu:HMPREF0573_11738, capr:EQM14_13845, bsd:BLASA_2513, mcu:HMPREF0573_10299, mcu:HMPREF0573_10300, pecq:AD017_30410, mcu:HMPREF0573_10425, mcu:HMPREF0573_10628

Subsystem: Pyruvate metabolism